Histidine metabolism in Lactobacillus sp. HMSC064F12
Subsystem of Lactobacillus sp. HMSC064F12 (Tjmoutinho/Lactobacillus), a genome-scale metabolic model of Lactobacillus sp. HMSC064F12. It holds 15 reactions and 16 genes.
The model file names no subsystems; reactions are grouped by the subsystem or pathway that their identifiers have in BiGG, VMH, KEGG or MetaCyc, so a group may be only a fragment of its pathway.

1. 5-Amino-2-oxopentanoate:2-oxoglutarate aminotransferase, EC 2.6.1.9
   2-Oxoglutarate + L-histidinol-phosphate ⇌ L-Glutamate + imidazole acetol-phosphate  (cytosol)
   Genes: 1715146_._3_._peg_._2682 or 1715146_._3_._peg_._977

2. N-Formyl-L-glutamate amidohydrolase, EC 3.5.1.68
   H2O + N-Formyl-L-glutamate ⇌ L-Glutamate + Formate  (cytosol)
   Genes: 1715146_._3_._peg_._2789

3. N-Formimino-L-glutamate formiminohydrolase, EC 3.5.3.8
   L-Glutamate + Formamide → H2O + N-Formimino-L-glutamate  (cytosol)
   Genes: 1715146_._3_._peg_._1614

4. 5-Formiminotetrahydrofolate:L-glutamate N-formiminotransferase, EC 2.1.2.5
   L-Glutamate + 5-Formiminotetrahydrofolate ⇌ Tetrahydrofolate + N-Formimino-L-glutamate  (cytosol)
   Genes: 1715146_._3_._peg_._634

5. N-Formyl-L-aspartate amidohydrolase, EC 3.5.1.15, 3.5.1.8
   H2O + N-Formyl-L-aspartate ⇌ L-Aspartate + Formate  (cytosol)
   Genes: 1715146_._3_._peg_._1483

6. 1-(5-phospho-D-ribosyl)-ATP:diphosphate phospho-alpha-D-ribosyl-transferase, EC 2.4.2.17
   ATP + PRPP → PPi + H+ + Phosphoribosyl-ATP  (cytosol)
   Genes: 1715146_._3_._peg_._2681

7. Phosphoribosyl-ATP pyrophosphohydrolase, EC 3.6.1.31
   H2O + Phosphoribosyl-ATP → PPi + 2 H+ + Phosphoribosyl-AMP  (cytosol)
   Genes: 1715146_._3_._peg_._975 and 1715146_._3_._peg_._976

8. 1-(5-phospho-D-ribosyl)-AMP 1,6-hydrolase, EC 3.5.4.19
   H2O + Phosphoribosyl-AMP ⇌ phosphoribosylformiminoaicar-phosphate  (cytosol)
   Genes: 1715146_._3_._peg_._975 and 1715146_._3_._peg_._976

9. N-(5'-Phospho-D-ribosylformimino)-5-amino-1- (5''-phospho-D-ribosyl)-4-imidazolecarboxamide ketol-isomerase, EC 5.3.1.16
   H+ + phosphoribosylformiminoaicar-phosphate ⇌ phosphoribulosylformimino-AICAR-phosphate  (cytosol)
   Genes: 1715146_._3_._peg_._973

10. Imidazole-glycerol-3-phosphate synthase, EC 2.4.2.-, 4.1.3.-, 4.3.2.10
   L-Glutamine + phosphoribulosylformimino-AICAR-phosphate → L-Glutamate + 2 H+ + D-erythro-imidazol-glycerol-phosphate + AICAR  (cytosol)
   Genes: 1715146_._3_._peg_._974

11. D-erythro-1-(Imidazol-4-yl)glycerol 3-phosphate hydro-lyase, EC 4.2.1.19
   D-erythro-imidazol-glycerol-phosphate → H2O + imidazole acetol-phosphate  (cytosol)
   Genes: 1715146_._3_._peg_._971 or 1715146_._3_._peg_._59

12. L-Histidinol-phosphate phosphohydrolase, EC 3.1.3.15
   H2O + L-histidinol-phosphate → Phosphate + L-Histidinol  (cytosol)
   Genes: 1715146_._3_._peg_._2046

13. L-Histidinol:NAD+ oxidoreductase, EC 1.1.1.23
   NAD + L-Histidinol ⇌ NADH + H+ + L-Histidinal  (cytosol)
   Genes: 1715146_._3_._peg_._2679 or 1715146_._3_._peg_._2679

14. L-Histidinal:NAD+ oxidoreductase, EC 1.1.1.23
   H2O + NAD + L-Histidinal → NADH + 2 H+ + L-Histidine  (cytosol)
   Genes: 1715146_._3_._peg_._2679 or 1715146_._3_._peg_._2679

15. beta-Alanyl-N(pai)-methyl-L-histidine hydrolase, EC 3.4.13.20, 3.4.13.5
   H2O + Anserine ⇌ beta-Alanine + 1-Methylhistidine  (cytosol)
   Genes: 1715146_._3_._peg_._1973

Genes: 1715146_._3_._peg_._2682, 1715146_._3_._peg_._977, 1715146_._3_._peg_._2681, 1715146_._3_._peg_._2046, 1715146_._3_._peg_._2679, 1715146_._3_._peg_._2789, 1715146_._3_._peg_._975, 1715146_._3_._peg_._976, 1715146_._3_._peg_._1973, 1715146_._3_._peg_._973, 1715146_._3_._peg_._1483, 1715146_._3_._peg_._974, 1715146_._3_._peg_._1614, 1715146_._3_._peg_._971, 1715146_._3_._peg_._59, 1715146_._3_._peg_._634